A KEGG organism pathway
Organism: Chlamydia trachomatis D-EC (Prokaryotes > Bacteria > Chlamydiota > Chlamydia)
Projected from a reference pathway through KEGG orthologs, so not all of it need apply to this organism.

Genes
  murC (CTDEC_0762): UDP-N-acetylmuramate--alanine ligase [K01921; EC 6.3.2.4]
  murF (CTDEC_0756): UDP-N-acetylmuramoyl-tripeptide--D-alanyl-D-alanine ligase [K01929; EC 6.3.2.10]
  mraY (CTDEC_0757): Phospho-N-acetylmuramoyl-pentapeptide-transferase [K01000; EC 2.7.8.13]
  murG (CTDEC_0761): UDP-N-acetylglucosamine--N-acetylmuramyl-(pentapeptide) pyrophosphoryl-undecaprenol N-acetylglucosamine transferase [K02563; EC 2.4.1.227]

The pathway described above: Vancomycin resistance - Chlamydia trachomatis D-EC
KEGG pathway ctd01502
Class: Human Diseases > Drug resistance: antimicrobial
